Pathway: Microbial metabolism in diverse environments - Frankia alni (part 1 of 2)
KEGG pathway fal01120
Organism: Frankia alni (Prokaryotes > Bacteria > Actinomycetota > Frankia)
Genes are placed on KEGG's reference pathway by orthology. The organism may not use every step.
Class: Pathway map

Pentose phosphate pathway (Pentose phosphate cycle) (module M00004, complete in this genome):
Step 1: beta-D-Glucose 6-phosphate <=> D-Glucono-1,5-lactone 6-phosphate. beta-D-Glucose 6-phosphate + NADP+ <=> D-Glucono-1,5-lactone 6-phosphate + NADPH + H+ (R02736, EC 1.1.1.363, 1.1.1.49). Catalysed by glucose-6-phosphate 1-dehydrogenase: zwf (FRAAL4576). Alternatively: beta-D-Glucose 6-phosphate + NAD+ <=> D-Glucono-1,5-lactone 6-phosphate + NADH + H+ (R10907, EC 1.1.1.363). Catalysed by glucose-6-phosphate 1-dehydrogenase: zwf.
Step 2: D-Glucono-1,5-lactone 6-phosphate <=> 6-Phospho-D-gluconate. D-Glucono-1,5-lactone 6-phosphate + H2O <=> 6-Phospho-D-gluconate (R02035, EC 3.1.1.31). Catalysed by 6-phosphogluconolactonase: devB (FRAAL4578).
Step 3: 6-Phospho-D-gluconate <=> D-Ribulose 5-phosphate. 6-Phospho-D-gluconate + NADP+ <=> D-Ribulose 5-phosphate + CO2 + NADPH + H+ (R01528, EC 1.1.1.44). Catalysed by 6-phosphogluconate dehydrogenase: gnd (FRAAL1567). Alternatively: 6-Phospho-D-gluconate + NAD+ <=> D-Ribulose 5-phosphate + CO2 + NADH + H+ (R10221, EC 1.1.1.343). Catalysed by 6-phosphogluconate dehydrogenase: gnd.
Step 4: D-Ribulose 5-phosphate <=> D-Xylulose 5-phosphate (R01529, EC 5.1.3.1). Catalysed by ribulose-phosphate 3-epimerase: rpe (FRAAL5223).
Step 5: From the product of step 3: D-Ribulose 5-phosphate <=> D-Ribose 5-phosphate. D-Ribose 5-phosphate <=> D-Ribulose 5-phosphate (R01056, EC 5.3.1.6). Catalysed by ribose 5-phosphate isomerase B: FRAAL1862.
Step 6: D-Ribose 5-phosphate + D-Xylulose 5-phosphate <=> Sedoheptulose 7-phosphate + D-Glyceraldehyde 3-phosphate. Sedoheptulose 7-phosphate + D-Glyceraldehyde 3-phosphate <=> D-Ribose 5-phosphate + D-Xylulose 5-phosphate (R01641, EC 2.2.1.1). Catalysed by transketolase: tktB (FRAAL2021).
Step 7: Sedoheptulose 7-phosphate + D-Glyceraldehyde 3-phosphate <=> D-Erythrose 4-phosphate + D-Fructose 6-phosphate (R08575, EC 2.2.1.2). Catalysed by transaldolase: tal (FRAAL4574).
Step 8: D-Erythrose 4-phosphate + D-Xylulose 5-phosphate <=> D-Fructose 6-phosphate + D-Glyceraldehyde 3-phosphate. D-Fructose 6-phosphate + D-Glyceraldehyde 3-phosphate <=> D-Erythrose 4-phosphate + D-Xylulose 5-phosphate (R01067, EC 2.2.1.1). Catalysed by transketolase: tktB.
Step 9: D-Fructose 6-phosphate <=> alpha-D-Glucose 6-phosphate. alpha-D-Glucose 6-phosphate <=> D-Fructose 6-phosphate (R13199, EC 5.3.1.9). Catalysed by glucose-6-phosphate isomerase: pgi (FRAAL6884); glucose/mannose-6-phosphate isomerase: FRAAL1273.
Step 10: alpha-D-Glucose 6-phosphate <=> beta-D-Glucose 6-phosphate (R02739, EC 5.3.1.9). Catalysed by glucose-6-phosphate isomerase: pgi; glucose/mannose-6-phosphate isomerase: FRAAL1273.

CAM (Crassulacean acid metabolism), dark (module M00168, complete in this genome):
Step 1: Phosphoenolpyruvate + CO2 <=> Oxaloacetate. Orthophosphate + Oxaloacetate <=> H2O + Phosphoenolpyruvate + CO2 (R00345, EC 4.1.1.31). Catalysed by phosphoenolpyruvate carboxylase: argE (FRAAL0594).
Step 2: Oxaloacetate <=> (S)-Malate. (S)-Malate + NAD+ <=> Oxaloacetate + NADH + H+ (R00342, EC 1.1.1.37). Catalysed by malate dehydrogenase: mdh (FRAAL5612).

Reductive citrate cycle (Arnon-Buchanan cycle) (module M00173, partly present):
Step 1: Acetyl-CoA <=> Pyruvate. 2 Reduced ferredoxin + Acetyl-CoA + CO2 + 2 H+ <=> 2 Oxidized ferredoxin + Pyruvate + CoA (R01196, EC 1.2.7.1, 1.2.7.11). Catalysed by 2-oxoglutarate/2-oxoacid ferredoxin oxidoreductase subunit alpha: FRAAL1051, FRAAL6799; 2-oxoglutarate/2-oxoacid ferredoxin oxidoreductase subunit beta: FRAAL1050, FRAAL6798; pyruvate-ferredoxin/flavodoxin oxidoreductase: FRAAL3253. Alternatively: Pyruvate + CoA + Oxidized flavodoxin <=> Acetyl-CoA + CO2 + Reduced flavodoxin (R10866, EC 1.2.8.1). Catalysed by pyruvate-ferredoxin/flavodoxin oxidoreductase: FRAAL3253.
Step 2: Pyruvate <=> Phosphoenolpyruvate. Reaction R00199 or R00206. No gene is listed for this step.
Step 3: Phosphoenolpyruvate <=> Oxaloacetate. Reaction R00345 (argE), as in step 1 of module M00168.
Alternative to steps 2-3: Pyruvate <=> Oxaloacetate. ATP + Pyruvate + HCO3- <=> ADP + Orthophosphate + Oxaloacetate (R00344, EC 6.4.1.1). Catalysed by pyruvate carboxylase: FRAAL0680.
Step 4: Oxaloacetate <=> (S)-Malate. Reaction R00342 (mdh), as in step 2 of module M00168.
Step 5: (S)-Malate <=> Fumarate. (S)-Malate <=> Fumarate + H2O (R01082, EC 4.2.1.2). Catalysed by fumarate hydratase, class II: fumC (FRAAL6152).
Step 6: Fumarate <=> Succinate. Quinone + Succinate <=> Hydroquinone + Fumarate (R02164, EC 1.3.5.1). Catalysed by succinate dehydrogenase flavoprotein subunit: sdhA (FRAAL1188), sdhA (FRAAL5654); succinate dehydrogenase iron-sulfur subunit: sdhB (FRAAL1187), sdhB (FRAAL5655); succinate dehydrogenase cytochrome b subunit: sdhC (FRAAL1190), sdhC (FRAAL5653); succinate dehydrogenase membrane anchor subunit: sdhD (FRAAL1189).
Step 7: Succinate <=> Succinyl-CoA. ATP + Succinate + CoA <=> ADP + Orthophosphate + Succinyl-CoA (R00405, EC 6.2.1.5). Catalysed by succinyl-CoA synthetase alpha subunit: sucD (FRAAL1157); succinyl-CoA synthetase beta subunit: sucC (FRAAL1156).
Step 8: Succinyl-CoA <=> 2-Oxoglutarate. 2 Reduced ferredoxin + Succinyl-CoA + CO2 + 2 H+ <=> 2 Oxidized ferredoxin + 2-Oxoglutarate + CoA (R01197, EC 1.2.7.11, 1.2.7.3). Catalysed by 2-oxoglutarate/2-oxoacid ferredoxin oxidoreductase subunit alpha: FRAAL1051, FRAAL6799; 2-oxoglutarate/2-oxoacid ferredoxin oxidoreductase subunit beta: FRAAL1050, FRAAL6798.
Step 9: 2-Oxoglutarate <=> Isocitrate. Isocitrate + NADP+ <=> 2-Oxoglutarate + CO2 + NADPH + H+ (R00267, EC 1.1.1.42). Catalysed by isocitrate dehydrogenase: icd (FRAAL3297).
Step 10: Isocitrate <=> cis-Aconitate. Isocitrate <=> cis-Aconitate + H2O (R01900, EC 4.2.1.3). Catalysed by aconitate hydratase: acnA (FRAAL2064); aconitate hydratase 2 / 2-methylisocitrate dehydratase: FRAAL3285.
Step 11: cis-Aconitate <=> Citrate. Citrate <=> cis-Aconitate + H2O (R01325, EC 4.2.1.3). Catalysed by aconitate hydratase: acnA; aconitate hydratase 2 / 2-methylisocitrate dehydratase: FRAAL3285.
Step 12: Citrate <=> (3S)-Citryl-CoA. Reaction R01322. No gene is listed for this step.
Step 13: (3S)-Citryl-CoA <=> Oxaloacetate + Acetyl-CoA. Reaction R00354. No gene is listed for this step.

Reductive pentose phosphate cycle (Calvin cycle) (module M00165, partly present):
Step 1: CO2 + D-Ribulose 1,5-bisphosphate <=> 3-Phospho-D-glycerate. Reaction R00024. No gene is listed for this step.
Step 2: 3-Phospho-D-glycerate <=> 3-Phospho-D-glyceroyl phosphate. ATP + 3-Phospho-D-glycerate <=> ADP + 3-Phospho-D-glyceroyl phosphate (R01512, EC 2.7.2.3). Catalysed by phosphoglycerate kinase: pgk (FRAAL4587).
Step 3: 3-Phospho-D-glyceroyl phosphate <=> D-Glyceraldehyde 3-phosphate. D-Glyceraldehyde 3-phosphate + Orthophosphate + NAD+ <=> 3-Phospho-D-glyceroyl phosphate + NADH + H+ (R01061, EC 1.2.1.12). Catalysed by glyceraldehyde 3-phosphate dehydrogenase (phosphorylating): gapA (FRAAL4588).
Step 4: D-Glyceraldehyde 3-phosphate <=> Glycerone phosphate (R01015, EC 5.3.1.1). Catalysed by triosephosphate isomerase (TIM): tpiA (FRAAL4586).
Step 5: D-Glyceraldehyde 3-phosphate + Glycerone phosphate <=> D-Fructose 1,6-bisphosphate. D-Fructose 1,6-bisphosphate <=> Glycerone phosphate + D-Glyceraldehyde 3-phosphate (R01068, EC 4.1.2.13). Catalysed by fructose-bisphosphate aldolase, class II: fbaA (FRAAL6655).
Step 6: D-Fructose 1,6-bisphosphate <=> D-Fructose 6-phosphate. D-Fructose 1,6-bisphosphate + H2O <=> D-Fructose 6-phosphate + Orthophosphate (R00762, EC 3.1.3.11). Catalysed by fructose-1,6-bisphosphatase II: glpX (FRAAL6145).
Step 7: D-Fructose 6-phosphate + D-Glyceraldehyde 3-phosphate <=> D-Erythrose 4-phosphate + D-Xylulose 5-phosphate. Reaction R01067 (tktB), as in step 8 of module M00004.
Step 8: D-Erythrose 4-phosphate + Glycerone phosphate <=> Sedoheptulose 1,7-bisphosphate. Sedoheptulose 1,7-bisphosphate <=> Glycerone phosphate + D-Erythrose 4-phosphate (R01829, EC 4.1.2.13). Catalysed by fructose-bisphosphate aldolase, class II: fbaA.
Step 9: From the product of step 7: D-Erythrose 4-phosphate + D-Fructose 6-phosphate <=> Sedoheptulose 7-phosphate + D-Glyceraldehyde 3-phosphate. Reaction R08575 (tal), as in step 7 of module M00004.
Step 10: From the product of step 8: Sedoheptulose 1,7-bisphosphate <=> Sedoheptulose 7-phosphate. Reaction R01845. No gene is listed for this step.
Step 11: Sedoheptulose 7-phosphate + D-Glyceraldehyde 3-phosphate <=> D-Ribose 5-phosphate + D-Xylulose 5-phosphate. Reaction R01641 (tktB), as in step 6 of module M00004.
Step 12: D-Ribose 5-phosphate <=> D-Ribulose 5-phosphate. Reaction R01056 (FRAAL1862), as in step 5 of module M00004.
Step 13: From the product of step 11: D-Xylulose 5-phosphate <=> D-Ribulose 5-phosphate. Reaction R01529 (rpe), as in step 4 of module M00004.
Step 14: D-Ribulose 5-phosphate <=> D-Ribulose 1,5-bisphosphate. Reaction R01523. No gene is listed for this step.

F420 biosynthesis, archaea (module M00378, partly present):
Step 1: 5-Amino-6-(1-D-ribitylamino)uracil <=> 5-Amino-5-(4-hydroxybenzyl)-6-(D-ribitylimino)-5,6-dihydrouracil. 5-Amino-6-(1-D-ribitylamino)uracil + L-Tyrosine + S-Adenosyl-L-methionine <=> 5-Amino-5-(4-hydroxybenzyl)-6-(D-ribitylimino)-5,6-dihydrouracil + Iminoglycine + L-Methionine + 5'-Deoxyadenosine (R12161, EC 2.5.1.147). Catalysed by FO synthase: Conserved Hypothetical protein (FRAAL1263).
Step 2: 5-Amino-5-(4-hydroxybenzyl)-6-(D-ribitylimino)-5,6-dihydrouracil <=> 7,8-Didemethyl-8-hydroxy-5-deazariboflavin. 5-Amino-5-(4-hydroxybenzyl)-6-(D-ribitylimino)-5,6-dihydrouracil + S-Adenosyl-L-methionine <=> 7,8-Didemethyl-8-hydroxy-5-deazariboflavin + Ammonia + L-Methionine + 5'-Deoxyadenosine (R12162, EC 4.3.1.32). Catalysed by FO synthase: Conserved Hypothetical protein.
Step 3: New starting compound: (2S)-2-Phospholactate <=> (2S)-Lactyl-2-diphospho-5'-guanosine. (2S)-2-Phospholactate + GTP <=> (2S)-Lactyl-2-diphospho-5'-guanosine + Diphosphate (R09397, EC 2.7.7.68). Catalysed by 2-phospho-L-lactate/phosphoenolpyruvate guanylyltransferase: Conserved hypothetical protein (FRAAL5823).
Step 4: (2S)-Lactyl-2-diphospho-5'-guanosine + 7,8-Didemethyl-8-hydroxy-5-deazariboflavin <=> Coenzyme F420-0. 7,8-Didemethyl-8-hydroxy-5-deazariboflavin + (2S)-Lactyl-2-diphospho-5'-guanosine <=> Coenzyme F420-0 + GMP (R09398, EC 2.7.8.28). Catalysed by LPPG:FO 2-phospho-L-lactate transferase: FRAAL1260.
Step 5: Coenzyme F420-0 <=> Coenzyme F420-1. Coenzyme F420-0 + GTP + L-Glutamate <=> Coenzyme F420-1 + GDP + Orthophosphate (R09399, EC 6.3.2.31). Catalysed by dehydro coenzyme F420 reductase / coenzyme F420-0:L-glutamate ligase / coenzyme F420-1:gamma-L-glutamate ligase: FRAAL1259.
Step 6: Coenzyme F420-1 <=> Coenzyme F420. Coenzyme F420-1 + GTP + L-Glutamate <=> Coenzyme F420 + GDP + Orthophosphate (R09400, EC 6.3.2.34). Catalysed by dehydro coenzyme F420 reductase / coenzyme F420-0:L-glutamate ligase / coenzyme F420-1:gamma-L-glutamate ligase: FRAAL1259.

Methylcitrate cycle (module M00982, partly present):
Step 1: Oxaloacetate + Propanoyl-CoA <=> 2-Methylcitrate. Reaction R00931. No gene is listed for this step.
Step 2: 2-Methylcitrate <=> 2-Methyl-trans-aconitate. Reaction R11263. No gene is listed for this step.
Step 3: 2-Methyl-trans-aconitate <=> (Z)-But-2-ene-1,2,3-tricarboxylate. Reaction R11264. No gene is listed for this step.
Alternative to steps 2-3: 2-Methylcitrate <=> (Z)-But-2-ene-1,2,3-tricarboxylate. 2-Methylcitrate <=> (Z)-But-2-ene-1,2,3-tricarboxylate + H2O (R04424, EC 4.2.1.79). Catalysed by 2-methylcitrate dehydratase: prpD (FRAAL5023).
Step 4: (Z)-But-2-ene-1,2,3-tricarboxylate <=> (2S,3R)-3-Hydroxybutane-1,2,3-tricarboxylate. (2S,3R)-3-Hydroxybutane-1,2,3-tricarboxylate <=> (Z)-But-2-ene-1,2,3-tricarboxylate + H2O (R04425, EC 4.2.1.99). Catalysed by aconitate hydratase 2 / 2-methylisocitrate dehydratase: FRAAL3285; aconitate hydratase A / 2-methylisocitrate dehydratase: acnA.
Step 5: (2S,3R)-3-Hydroxybutane-1,2,3-tricarboxylate <=> Succinate. (2S,3R)-3-Hydroxybutane-1,2,3-tricarboxylate <=> Pyruvate + Succinate (R00409, EC 4.1.3.30). Catalysed by isocitrate/methylisocitrate lyase: aceA (FRAAL2355); methylisocitrate lyase: prpB (FRAAL5022).
Step 6: Succinate <=> Fumarate. Reaction R02164 (sdhA, sdhB, sdhC, sdhD), as in step 6 of module M00173.
Step 7: Fumarate <=> (S)-Malate. Reaction R01082 (fumC), as in step 5 of module M00173.
Step 8: (S)-Malate <=> Oxaloacetate. Reaction R00342 (mdh), as in step 2 of module M00168.

Assimilatory sulfate reduction, sulfate => H2S (module M00176, partly present):
Step 1: Sulfate <=> Adenylyl sulfate. ATP + Sulfate <=> Diphosphate + Adenylyl sulfate (R00529, EC 2.7.7.4). Catalysed by sulfate adenylyltransferase subunit 1: cysN (FRAAL2109); sulfate adenylyltransferase subunit 2: cysD (FRAAL2108); sulfate adenylyltransferase: cysC (FRAAL2106).
Step 2: Adenylyl sulfate <=> 3'-Phosphoadenylyl sulfate. Reaction R00509. No gene is listed for this step.
Step 3: 3'-Phosphoadenylyl sulfate <=> Sulfite. Thioredoxin + 3'-Phosphoadenylyl sulfate <=> Thioredoxin disulfide + Sulfite + Adenosine 3',5'-bisphosphate (R02021, EC 1.8.4.8). Catalysed by phosphoadenosine phosphosulfate reductase: cysH (FRAAL1019).
Step 4: Sulfite <=> Hydrogen sulfide. Hydrogen sulfide + 3 NADP+ + 3 H2O <=> Sulfite + 3 NADPH + 3 H+ (R00858, EC 1.8.1.2). Catalysed by sulfite reductase (NADPH) flavoprotein alpha-component: narB (FRAAL5324). Alternatively: Hydrogen sulfide + 6 Oxidized ferredoxin + 3 H2O <=> Sulfite + 6 Reduced ferredoxin + 6 H+ (R00859, EC 1.8.7.1). Catalysed by sulfite reductase (ferredoxin): FRAAL1017.

Ectoine biosynthesis, aspartate => ectoine (module M00033, partly present):
Step 1: L-Aspartate <=> 4-Phospho-L-aspartate. ATP + L-Aspartate <=> ADP + 4-Phospho-L-aspartate (R00480, EC 2.7.2.4). Catalysed by aspartate kinase: ask (FRAAL0605), FRAAL2411.
Step 2: 4-Phospho-L-aspartate <=> L-Aspartate 4-semialdehyde. L-Aspartate 4-semialdehyde + Orthophosphate + NADP+ <=> 4-Phospho-L-aspartate + NADPH + H+ (R02291, EC 1.2.1.11). Catalysed by aspartate-semialdehyde dehydrogenase: asd (FRAAL0604), asd-like (FRAAL2412).
Step 3: L-Aspartate 4-semialdehyde <=> L-2,4-Diaminobutanoate. L-Glutamate + L-Aspartate 4-semialdehyde <=> 2-Oxoglutarate + L-2,4-Diaminobutanoate (R06977, EC 2.6.1.76). Catalysed by diaminobutyrate-2-oxoglutarate transaminase: FRAAL6421.
Step 4: L-2,4-Diaminobutanoate <=> N(gamma)-Acetyldiaminobutyrate. Reaction R06978. No gene is listed for this step.
Step 5: N(gamma)-Acetyldiaminobutyrate <=> Ectoine. Reaction R06979. No gene is listed for this step.

Further reactions:
Acetyl-CoA <=> Malonyl-CoA. ATP + Acetyl-CoA + HCO3- <=> ADP + Orthophosphate + Malonyl-CoA (R00742, EC 6.4.1.2). Catalysed by acetyl-CoA carboxylase, biotin carboxylase subunit: accC (FRAAL3198); acetyl-CoA carboxylase carboxyl transferase subunit alpha: accA (FRAAL3196); acetyl-CoA carboxylase biotin carboxyl carrier protein: accB (FRAAL3197), FRAAL6005; acetyl-CoA/propionyl-CoA/long-chain acyl-CoA carboxylase, biotin carboxylase, biotin carboxyl carrier protein: accC (FRAAL3198), accC (FRAAL1210); acetyl-CoA/propionyl-CoA carboxylase carboxyl transferase subunit: FRAAL3857, pccB (FRAAL5672).
Propanoyl-CoA <=> (S)-Methylmalonyl-CoA. ATP + Propanoyl-CoA + HCO3- <=> ADP + Orthophosphate + (S)-Methylmalonyl-CoA (R01859, EC 6.4.1.3). Catalysed by propionyl-CoA carboxylase alpha subunit: accC (FRAAL1668); propionyl-CoA carboxylase beta subunit: pcc (FRAAL1212); acetyl-CoA/propionyl-CoA/long-chain acyl-CoA carboxylase, biotin carboxylase, biotin carboxyl carrier protein: accC; acetyl-CoA/propionyl-CoA carboxylase carboxyl transferase subunit: FRAAL3857, pccB; acyl-CoA carboxylase epsilon subunit: FRAAL1211.
(S)-Methylmalonyl-CoA <=> (R)-Methylmalonyl-CoA. (R)-Methylmalonyl-CoA <=> (S)-Methylmalonyl-CoA (R02765, EC 5.1.99.1). Catalysed by methylmalonyl-CoA/ethylmalonyl-CoA epimerase: FRAAL4275.
(R)-Methylmalonyl-CoA <=> Succinyl-CoA (R00833, EC 5.4.99.2). Catalysed by methylmalonyl-CoA mutase: mutB (FRAAL4950), mutA (FRAAL4951).
Acetoacetyl-CoA <=> Acetyl-CoA. 2 Acetyl-CoA <=> CoA + Acetoacetyl-CoA (R00238, EC 2.3.1.16, 2.3.1.9). Catalysed by acetyl-CoA C-acetyltransferase: FRAAL2509, FRAAL2514, FRAAL2618, FRAAL3092, FRAAL3517, FRAAL3973, FRAAL4765, atoB (FRAAL5910), FRAAL6774; acetyl-CoA acyltransferase: FRAAL2514, FRAAL2097, FRAAL3848, fadA (FRAAL4934), fadA (FRAAL5482).
Catechol <=> 2-Hydroxymuconate semialdehyde. Catechol + Oxygen <=> 2-Hydroxymuconate semialdehyde (R00816, EC 1.13.11.2). Catalysed by catechol 2,3-dioxygenase: FRAAL1366.
2-Hydroxymuconate <=> gamma-Oxalocrotonate (R03966, EC 5.3.2.6). Catalysed by 4-oxalocrotonate tautomerase: FRAAL1331.
4-Hydroxy-2-oxopentanoate <=> Pyruvate + Acetaldehyde. Acetaldehyde + Pyruvate <=> 4-Hydroxy-2-oxopentanoate (R00750, EC 4.1.3.39). Catalysed by 4-hydroxy 2-oxovalerate aldolase: FRAAL4663.
4-Methylcatechol <=> 2-Hydroxy-5-methyl-cis,cis-muconic semialdehyde. 4-Methylcatechol + Oxygen <=> 2-Hydroxy-5-methyl-cis,cis-muconic semialdehyde (R05295, EC 1.13.11.2). Catalysed by catechol 2,3-dioxygenase: FRAAL1366.
2-Hydroxy-5-methyl-cis,cis-muconate <=> 2-Oxo-5-methyl-cis-muconate (R05389, EC 5.3.2.6). Catalysed by 4-oxalocrotonate tautomerase: FRAAL1331.
(2S)-Ethylmalonyl-CoA <=> (2R)-Ethylmalonyl-CoA (R09979, EC 5.1.99.1). Catalysed by methylmalonyl-CoA/ethylmalonyl-CoA epimerase: FRAAL4275.
(2R)-Ethylmalonyl-CoA <=> (2S)-Methylsuccinyl-CoA (R09292, EC 5.4.99.63). Catalysed by ethylmalonyl-CoA mutase: meaA (FRAAL5921).
Oxaloacetate + Acetyl-CoA <=> Citrate. Citrate + CoA <=> Acetyl-CoA + H2O + Oxaloacetate (R00351, EC 2.3.3.1). Catalysed by citrate synthase: FRAAL0109, gltA (FRAAL0111), citA1 (FRAAL2379), FRAAL2380.
Isocitrate <=> Oxalosuccinate. Isocitrate + NADP+ <=> Oxalosuccinate + NADPH + H+ (R01899, EC 1.1.1.42). Catalysed by isocitrate dehydrogenase: icd.
Oxalosuccinate <=> 2-Oxoglutarate. Oxalosuccinate <=> 2-Oxoglutarate + CO2 (R00268, EC 1.1.1.42). Catalysed by isocitrate dehydrogenase: icd.
2-Oxoglutarate <=> L-Glutamate. L-Glutamate + NADP+ + H2O <=> 2-Oxoglutarate + Ammonia + NADPH + H+ (R00248, EC 1.4.1.13, 1.4.1.3). Catalysed by glutamate dehydrogenase (NAD(P)+): gdhA (FRAAL6693); glutamate synthase (NADPH) large chain: gltB (FRAAL4965); glutamate synthase (NADPH) small chain: gltD (FRAAL4964).
5-Aminopentanoate <=> 5-Oxopentanoate. 5-Aminopentanoate + 2-Oxoglutarate <=> 5-Oxopentanoate + L-Glutamate (R02274, EC 2.6.1.48). Catalysed by 4-aminobutyrate aminotransferase / (S)-3-amino-2-methylpropionate transaminase / 5-aminovalerate transaminase: gabT (FRAAL6081).
5-Oxopentanoate <=> Glutarate. 5-Oxopentanoate + NAD+ + H2O <=> Glutarate + NADH + H+ (R02401, EC 1.2.1.20). Catalysed by succinate-semialdehyde dehydrogenase / glutarate-semialdehyde dehydrogenase: gabD (FRAAL6362).
(S)-2-Hydroxyglutarate <=> 2-Oxoglutarate. (S)-2-Hydroxyglutarate + Quinone <=> 2-Oxoglutarate + Hydroquinone (R12217, EC 1.1.5.13). Catalysed by (S)-2-hydroxyglutarate dehydrogenase: Conserved hypothetical protein (FRAAL3119), putative enzyme (FRAAL4528).
Glycine <=> L-Serine. 5,10-Methylenetetrahydrofolate + Glycine + H2O <=> Tetrahydrofolate + L-Serine (R00945, EC 2.1.2.1). Catalysed by glycine hydroxymethyltransferase: glyA (FRAAL1125), glyA (FRAAL5942).
D-Glycerate <=> 2-Phospho-D-glycerate. D-Glycerate + ATP <=> 2-Phospho-D-glycerate + ADP (R08572, EC 2.7.1.165). Catalysed by glycerate 2-kinase: garK (FRAAL6785).
2-Phospho-D-glycerate <=> Phosphoenolpyruvate. 2-Phospho-D-glycerate <=> Phosphoenolpyruvate + H2O (R00658, EC 4.2.1.11). Catalysed by enolase 1/2/3: eno (FRAAL6233).
trans-Cinnamate <=> cis-3-(3-Carboxyethenyl)-3,5-cyclohexadiene-1,2-diol. trans-Cinnamate + Oxygen + NADH + H+ <=> cis-3-(3-Carboxyethenyl)-3,5-cyclohexadiene-1,2-diol + NAD+ (R06783, EC 1.14.12.19). Catalysed by 3-phenylpropionate/trans-cinnamate dioxygenase ferredoxin reductase component: FRAAL3171; 3-phenylpropionate/trans-cinnamate dioxygenase ferredoxin component: FRAAL4561.
trans-3-Hydroxycinnamate <=> trans-2,3-Dihydroxycinnamate. trans-3-Hydroxycinnamate + Oxygen + NADH + H+ <=> trans-2,3-Dihydroxycinnamate + H2O + NAD+ (R06787, EC 1.14.13.127). Catalysed by 3-(3-hydroxy-phenyl)propionate hydroxylase: FRAAL2325, FRAAL3051, FRAAL3395.
2-Hydroxy-6-ketononatrienedioate <=> 2-Hydroxy-2,4-pentadienoate. 2-Hydroxy-6-ketononatrienedioate + H2O <=> 2-Hydroxy-2,4-pentadienoate + Fumarate (R06789, EC 3.7.1.14). Catalysed by 2-hydroxy-6-oxonona-2,4-dienedioate hydrolase: FRAAL3408.
4-Methylbenzyl alcohol <=> p-Tolualdehyde. 4-Methylbenzyl alcohol + NAD+ <=> p-Tolualdehyde + NADH + H+ (R05282, EC 1.1.1.90). Catalysed by aryl-alcohol dehydrogenase: xylB (FRAAL4756).
2-Methylbenzyl alcohol <=> 2-Methylbenzaldehyde. 2-Methylbenzyl alcohol + NAD+ <=> 2-Methylbenzaldehyde + NADH + H+ (R05348, EC 1.1.1.90). Catalysed by aryl-alcohol dehydrogenase: xylB.
3-Methylbenzyl alcohol <=> 3-Methylbenzaldehyde. 3-Methylbenzyl alcohol + NAD+ <=> 3-Methylbenzaldehyde + NADH + H+ (R05347, EC 1.1.1.90). Catalysed by aryl-alcohol dehydrogenase: xylB.
Phenylacetic acid <=> Phenylacetyl-CoA. ATP + Phenylacetic acid + CoA <=> AMP + Diphosphate + Phenylacetyl-CoA (R02539, EC 6.2.1.30). Catalysed by phenylacetate-CoA ligase: FRAAL3108.
2-(1,2-Epoxy-1,2-dihydrophenyl)acetyl-CoA <=> 2-Oxepin-2(3H)-ylideneacetyl-CoA (R09837, EC 5.3.3.18). Catalysed by 2-(1,2-epoxy-1,2-dihydrophenyl)acetyl-CoA isomerase: FRAAL0396, FRAAL2628, FRAAL3424.
3-Oxo-5,6-dehydrosuberyl-CoA <=> 5-Carboxy-2-pentenoyl-CoA. 3-Oxo-5,6-dehydrosuberyl-CoA + CoA <=> 5-Carboxy-2-pentenoyl-CoA + Acetyl-CoA (R09839, EC 2.3.1.223). Catalysed by 2-(1,2-epoxy-1,2-dihydrophenyl)acetyl-CoA isomerase: FRAAL0396, FRAAL2628, FRAAL3424.
(3S)-3-Hydroxyadipyl-CoA <=> 3-Oxoadipyl-CoA. (3S)-3-Hydroxyadipyl-CoA + NAD+ <=> 3-Oxoadipyl-CoA + NADH + H+ (R06941, EC 1.1.1.157). Catalysed by 3-hydroxybutyryl-CoA dehydrogenase: FRAAL1983, FRAAL5917.
3-Oxoadipyl-CoA <=> Succinyl-CoA. Succinyl-CoA + Acetyl-CoA <=> CoA + 3-Oxoadipyl-CoA (R00829, EC 2.3.1.16). Catalysed by acetyl-CoA acyltransferase: FRAAL2514, FRAAL2097, FRAAL3848, fadA.
5,10-Methylenetetrahydromethanopterin <=> 5-Methyl-5,6,7,8-tetrahydromethanopterin. 5,10-Methylenetetrahydromethanopterin + Reduced coenzyme F420 <=> 5-Methyl-5,6,7,8-tetrahydromethanopterin + Coenzyme F420 (R04464, EC 1.5.98.2). Catalysed by 5,10-methylenetetrahydromethanopterin reductase: hypothetical protein (FRAAL3106), FRAAL4875.
Acetate <=> Acetyl phosphate. ATP + Acetate <=> ADP + Acetyl phosphate (R00315, EC 2.7.2.1). Catalysed by acetate kinase: ackA (FRAAL5741).
Acetate <=> Acetyl-CoA. ATP + Acetate + CoA <=> AMP + Diphosphate + Acetyl-CoA (R00235, EC 6.2.1.1). Catalysed by acetyl-CoA synthetase: acs (FRAAL5886).
10-Formyltetrahydrofolate <=> 5,10-Methenyltetrahydrofolate. 5,10-Methenyltetrahydrofolate + H2O <=> 10-Formyltetrahydrofolate + H+ (R01655, EC 3.5.4.9). Catalysed by methylenetetrahydrofolate dehydrogenase (NADP+) / methenyltetrahydrofolate cyclohydrolase: folD (FRAAL2298), folD (FRAAL4216).
5,10-Methenyltetrahydrofolate <=> 5,10-Methylenetetrahydrofolate. 5,10-Methylenetetrahydrofolate + NADP+ <=> 5,10-Methenyltetrahydrofolate + NADPH (R01220, EC 1.5.1.5). Catalysed by methylenetetrahydrofolate dehydrogenase (NADP+) / methenyltetrahydrofolate cyclohydrolase: folD.
5,10-Methylenetetrahydrofolate <=> 5-Methyltetrahydrofolate. 5-Methyltetrahydrofolate + NAD+ <=> 5,10-Methylenetetrahydrofolate + NADH + H+ (R07168, EC 1.5.1.54). Catalysed by methylenetetrahydrofolate reductase (NADH): metF (FRAAL2163).
E-Phenylitaconyl-CoA <=> (2S)-[(R)-Hydroxy(phenyl)methyl]succinyl-CoA. E-Phenylitaconyl-CoA + H2O <=> (2S)-[(R)-Hydroxy(phenyl)methyl]succinyl-CoA (R05599, EC 4.2.1.180). Catalysed by (E)-benzylidenesuccinyl-CoA hydratase: FRAAL3397.
2,5-Dihydroxypyridine <=> N-Formylmaleamic acid. 2,5-Dihydroxypyridine + Oxygen <=> N-Formylmaleamic acid (R09125, EC 1.13.11.9). Catalysed by 2,5-dihydroxypyridine 5,6-dioxygenase: FRAAL6169.
Maleamate <=> Maleic acid. Maleic acid + Ammonia <=> Maleamate + H2O (R03540, EC 3.5.1.107). Catalysed by maleamate amidohydrolase: FRAAL6164.
(2R)-O-Phospho-3-sulfolactate <=> (2R)-3-Sulfolactate. (2R)-O-Phospho-3-sulfolactate + H2O <=> (2R)-3-Sulfolactate + Orthophosphate (R05789, EC 3.1.3.71). Catalysed by 2-phosphosulfolactate phosphatase: FRAAL3693.
(2R)-3-Sulfolactate <=> 3-Sulfopyruvate. (2R)-3-Sulfolactate + NAD+ <=> 3-Sulfopyruvate + NADH + H+ (R07136, EC 1.1.1.37). Catalysed by malate dehydrogenase: mdh.
Cyclohexane-1-carboxylate <=> Cyclohexane-1-carbonyl-CoA. Cyclohexane-1-carboxylate + CoA + ATP <=> Cyclohexane-1-carbonyl-CoA + AMP + Diphosphate (R05620, EC 6.2.1.-). Catalysed by cyclohexanecarboxylate-CoA ligase: dhbE (FRAAL0189).
3-Oxopropanoate <=> Acetyl-CoA. 3-Oxopropanoate + CoA + NAD+ <=> Acetyl-CoA + CO2 + NADH + H+ (R00705, EC 1.2.1.18, 1.2.1.27). Catalysed by malonate-semialdehyde dehydrogenase (acetylating) / methylmalonate-semialdehyde dehydrogenase: mmsA (FRAAL1417).
3-Oxopropanoate <=> Acetyl-CoA. 3-Oxopropanoate + CoA + NADP+ <=> Acetyl-CoA + CO2 + NADPH + H+ (R00706, EC 1.2.1.18). Catalysed by malonate-semialdehyde dehydrogenase (acetylating) / methylmalonate-semialdehyde dehydrogenase: mmsA.
D-Fructose 6-phosphate <=> D-Fructose 1,6-bisphosphate. ATP + D-Fructose 6-phosphate <=> ADP + D-Fructose 1,6-bisphosphate (R00756, EC 2.7.1.11). Catalysed by 6-phosphofructokinase 1: FRAAL4376; ATP-dependent phosphofructokinase / diphosphate-dependent phosphofructokinase: pfkA (FRAAL5084).
2-Oxo-2,3-dihydrofuran-5-acetate <=> 3-Oxoadipate. 2-Oxo-2,3-dihydrofuran-5-acetate + H2O <=> 3-Oxoadipate (R02991, EC 3.1.1.24). Catalysed by 3-oxoadipate enol-lactonase: FRAAL3118.
Benzyl alcohol <=> Benzaldehyde. Benzyl alcohol + NAD+ <=> Benzaldehyde + NADH + H+ (R01763, EC 1.1.1.90). Catalysed by aryl-alcohol dehydrogenase: xylB.
Nitrite <=> Ammonia. Ammonia + 3 NAD+ + 2 H2O <=> Nitrite + 3 NADH + 3 H+ (R00787, EC 1.7.1.15). Catalysed by nitrite reductase (NADH) large subunit: nirB (FRAAL1355); nitrite reductase (NADH) small subunit: nirD (FRAAL1356).
Acetaldehyde <=> Acetate. Acetaldehyde + NAD+ + H2O <=> Acetate + NADH + H+ (R00710, EC 1.2.1.3). Catalysed by aldehyde dehydrogenase (NAD+): FRAAL0315, FRAAL1388, FRAAL2632, FRAAL2896, aldH (FRAAL3375), FRAAL3552, FRAAL4114, FRAAL4196, FRAAL4757, FRAAL5273.
Acetate <=> Acetyl-CoA. ATP + Acetate + CoA <=> ADP + Acetyl-CoA + Orthophosphate (R00229, EC 6.2.1.13). Catalysed by acetate---CoA ligase (ADP-forming): hypothetical protein (FRAAL5280).
Acetylene <=> Ethylene. Acetylene + Reduced ferredoxin + 2 H+ + ATP + H2O <=> Ethylene + Oxidized ferredoxin + ADP + Orthophosphate (R05496, EC 1.18.6.1). Catalysed by nitrogenase molybdenum-iron protein alpha chain: nifD (FRAAL6812); nitrogenase iron protein NifH: nifH (FRAAL6813); nitrogenase molybdenum-iron protein beta chain: nifK (FRAAL6811).
Glycolate <=> Glyoxylate. Glycolate + Oxygen <=> Glyoxylate + Hydrogen peroxide (R00475, EC 1.1.3.15). Catalysed by glycolate dehydrogenase FAD-linked subunit: FRAAL3861, FRAAL5480.
Glycolate <=> Glyoxylate. Glycolate + Acceptor <=> Glyoxylate + Reduced acceptor (R00476, EC 1.1.99.14). Catalysed by glycolate dehydrogenase FAD-linked subunit: FRAAL3861, FRAAL5480.
Succinate + 2-Hydroxy-2,4-pentadienoate <=> 2-Hydroxy-6-oxonona-2,4-diene-1,9-dioate. 2-Hydroxy-2,4-pentadienoate + Succinate <=> 2-Hydroxy-6-oxonona-2,4-diene-1,9-dioate + H2O (R02603, EC 3.7.1.14). Catalysed by 2-hydroxy-6-oxonona-2,4-dienedioate hydrolase: FRAAL3408.
(S)-Malate <=> Glyoxylate. (S)-Malate + CoA <=> Acetyl-CoA + H2O + Glyoxylate (R00472, EC 2.3.3.9). Catalysed by malate synthase: aceB (FRAAL2356), aceB (FRAAL5481).
Pyruvate <=> Phosphoenolpyruvate. ATP + Pyruvate <=> ADP + Phosphoenolpyruvate (R00200, EC 2.7.1.40). Catalysed by pyruvate kinase: pykA (FRAAL4537).
Phosphoenolpyruvate <=> 3-Phosphonopyruvate (R00661, EC 5.4.2.9). Catalysed by phosphoenolpyruvate phosphomutase: FRAAL6377.
3-Phosphonopyruvate <=> Phosphonoacetaldehyde. 3-Phosphonopyruvate <=> Phosphonoacetaldehyde + CO2 (R04053, EC 4.1.1.82). Catalysed by phosphonopyruvate decarboxylase: FRAAL6378.
Phosphonoacetate <=> Acetate. Phosphonoacetate + H2O <=> Acetate + Orthophosphate (R00318, EC 3.11.1.2). Catalysed by phosphonoacetate hydrolase: FRAAL6035.
Phosphoenolpyruvate <=> Enolpyruvoyl-2-diphospho-5'-guanosine. Phosphoenolpyruvate + GTP <=> Enolpyruvoyl-2-diphospho-5'-guanosine + Diphosphate (R12646, EC 2.7.7.105). Catalysed by 2-phospho-L-lactate/phosphoenolpyruvate guanylyltransferase: Conserved hypothetical protein.
Enolpyruvoyl-2-diphospho-5'-guanosine + 7,8-Didemethyl-8-hydroxy-5-deazariboflavin <=> Dehydro coenzyme F420-0. Enolpyruvoyl-2-diphospho-5'-guanosine + 7,8-Didemethyl-8-hydroxy-5-deazariboflavin <=> GMP + Dehydro coenzyme F420-0 (R12648, EC 2.7.8.28). Catalysed by LPPG:FO 2-phospho-L-lactate transferase: FRAAL1260.
Dehydro coenzyme F420-0 <=> Coenzyme F420-0. Coenzyme F420-0 + FMN <=> Dehydro coenzyme F420-0 + Reduced FMN (R12720, EC 1.3.8.17). Catalysed by dehydro coenzyme F420 reductase / coenzyme F420-0:L-glutamate ligase / coenzyme F420-1:gamma-L-glutamate ligase: FRAAL1259.
Pyruvate <=> Acetyl-CoA. Pyruvate + CoA + NAD+ <=> Acetyl-CoA + CO2 + NADH + H+ (R00209, EC 1.2.1.104). Catalysed by pyruvate dehydrogenase E1 component: hypothetical protein (FRAAL4521), aceE (FRAAL5051); dihydrolipoyl dehydrogenase: lpd (FRAAL3607), lpdA (FRAAL5151); pyruvate dehydrogenase E2 component (dihydrolipoyllysine-residue acetyltransferase): sucB (FRAAL5152).
Pyruvate + Succinate semialdehyde <=> 2,4-Dihydroxyhept-2-enedioate. Succinate semialdehyde + Pyruvate <=> 2,4-Dihydroxyhept-2-enedioate (R01647, EC 4.1.2.52). Catalysed by 4-hydroxy-2-oxoheptanedioate aldolase: garL (FRAAL3410).
Succinate semialdehyde <=> Succinate. Succinate semialdehyde + NAD+ + H2O <=> Succinate + NADH + H+ (R00713, EC 1.2.1.16). Catalysed by succinate-semialdehyde dehydrogenase / glutarate-semialdehyde dehydrogenase: gabD.
